A KEGG organism pathway
Organism: Brevundimonas sp. NIBR11 (Prokaryotes > Bacteria > Alphaproteobacteria > Brevundimonas)
Projected from a reference pathway through KEGG orthologs, so not all of it need apply to this organism.
Only part of this genome's gene assignments is listed here.

Genes:
  ppiA_2 (KKHFBJBL_01223): peptidyl-prolyl cis-trans isomerase A (cyclophilin A) [K03767; EC 5.2.1.8]
  ppiA_3 (KKHFBJBL_01277): peptidyl-prolyl cis-trans isomerase A (cyclophilin A) [K03767; EC 5.2.1.8]

Name of this pathway: Viral life cycle - HIV-1 - Brevundimonas sp. NIBR11
KEGG pathway bren03250
Class: Genetic Information Processing > Information processing in viruses
